Path2Models BMID000000142617: Reactions with no subsystem
Organism: Roseburia intestinalis M50/1
15 reactions and 23 genes.

1. O3-acetyl-L-serine:thiosulfate 2-amino-2-carboxyethyltransferase (reducing, L-cysteine-forming) (MNXR15807_i), EC 2.5.1.47, 2.5.1.49, 4.2.99.8
   H(+) + thioredoxin + trioxidosulfanidosulfate(1-) + O-acetyl-L-serine zwitterion <=> thioredoxin disulfide + acetate + L-cysteine zwitterion + HSO(3)(-)  (intracellular)
   Genes: ROI_02290 or ROI_02280 or ROI_15170

2. citrate oxaloacetate-lyase (forming acetate from the pro-S carboxymethyl group of citrate) (MNXR1171_i), EC 4.1.3.6
   citrate <=> acetate + oxaloacetate  (intracellular)
   Genes: ROI_05900 or ROI_22180 or ROI_26170

3. Cystathionine L-homocysteine-lyase (deaminating) (MNXR14767_i), EC 4.4.1.8
   H2O + cystathionine <=> homocysteine zwitterion + NH4(+) + pyruvate  (intracellular)
   Genes: ROI_24840

4. 2-Acetolactate pyruvate-lyase (carboxylating) (MNXR56370_i), EC 2.2.1.6
   pyruvate + 2-Hydroxyethyl-ThPP <=> H(+) + 2-acetyllactate + Thiamine diphosphate  (intracellular)
   Genes: ROI_13130 or ROI_24400 or ROI_35410

5. pyruvate:NAD+ 2-oxidoreductase (CoA-acetylating) (MNXR4132_i), EC 1.2.1.-, 1.2.1.51, 1.2.4.1, 1.8.1.4, 2.3.1.12
   CoA + pyruvate + NAD(+) <=> NADH(2-) + CO(2) + acetyl-CoA(4-)  (intracellular)
   Genes: ROI_16660 or ROI_40260 or ROI_40270

6. Acetyl-CoA:carbon-dioxide ligase (ADP-forming) (MNXR48676_i), EC 6.4.1.2
   acetyl-CoA(4-) + Carboxybiotin-carboxyl-carrier protein <=> malonyl-CoA(5-) + Holo-[carboxylase]  (intracellular)
   Genes: ROI_01750

7. biotin-carboxyl-carrier-protein:carbon-dioxide ligase (ADP-forming) (MNXR48675_i), EC 6.3.4.14
   ATP + bicarbonate + Holo-[carboxylase] <=> Carboxybiotin-carboxyl-carrier protein + ADP + phosphate  (intracellular)
   Genes: ROI_01750

8. Tetrahydrosarcinapterin + Acetyl-CoA <=> 5-Methyl-H4SPT + CoA + CO (R10219_i), EC 2.3.1.-
   5,6,7,8-tetrahydrosarcinapterin + acetyl-CoA(4-) <=> 5-methyltetrahydrosarcinapterin(4-) + CoA + carbon monoxide(1+)  (intracellular)
   Genes: ROI_22700

9. RXN-13158.c (MNXR5662_i), EC 1.1.1.85
   NAD(+) + (2R,3S)-3-isopropylmalate(2-) <=> NADH(2-) + CO(2) + 4-methyl-2-oxopentanoate  (intracellular)
   Genes: ROI_13100

10. L-Histidinol:NAD+ oxidoreductase (MNXR2968_i), EC 1.1.1.23
   3 H(+) + 2 NADH(2-) + L-histidine zwitterion <=> L-histidinol(1+) + H2O + 2 NAD(+)  (intracellular)
   Genes: ROI_23400

11. citrate hydroxymutase (MNXR30608_i), EC 4.2.1.3
   isocitrate(3-) <=> citrate  (intracellular)
   Genes: ROI_34560

12. 3-isopropylmalate dehydratase (MNXR6217_i), EC 4.2.1.33
   (2S)-2-isopropylmalate(2-) <=> (2R,3S)-3-isopropylmalate(2-)  (intracellular)
   Genes: ROI_24350 or ROI_24340

13. BIOMASS_REACTION
   glycine + L-tyrosine zwitterion + L-aspartate(1-) + L-lysinium(1+) + L-threonine zwitterion + L-isoleucine zwitterion + L-leucine zwitterion + L-valine zwitterion + L-argininium(1+) + L-asparagine zwitterion + glutamate(1-) + L-glutamine zwitterion + L-proline + L-histidine zwitterion + L-alanine zwitterion + L-serine + L-cysteine zwitterion + L-methionine zwitterion + L-phenylalanine + L-tryptophan zwitterion + AMP + GMP(3-) + CMP + UMP(2-) + dAMP + dGMP(2-) + dCMP(2-) + dTMP + glycogen + ATP => ADP + phosphate + biomass  (biomass)

14. R07465 (MNXR17319_i)
   2-iminoacetate + C15815 + L-tyrosine zwitterion <=> 4-methyl-5-(2-phosphonatooxyethyl)thiazole(2-)  (intracellular)
   Genes: ROI_24900

15. R07464 (MNXR17318_i)
   4-methyl-5-(2-phosphonatooxyethyl)thiazole(2-) <=> C15815 + 1-deoxy-D-xylulose 5-phosphate(2-) + L-tyrosine zwitterion  (intracellular)
   Genes: ROI_24900 or ROI_19400 or ROI_24890

Genes: ROI_01750, ROI_02290, ROI_02280, ROI_15170, ROI_13130, ROI_24400, ROI_35410, ROI_24900, ROI_19400, ROI_24890, ROI_24840, ROI_34560, ROI_16660, ROI_40260, ROI_40270, ROI_05900, ROI_22180, ROI_26170, ROI_22700, ROI_13100, ROI_24350, ROI_24340, ROI_23400